2016_01_18_meoh_models (marichards/methanococcus): Teichoic and Lipoteichoic Acids Biosynthesis
Organism: an organism or community that the file does not name
10 reactions and 1 gene.

1. myristoyl-lipoteichoic acid synthesis (n=24), linked, N-acetylglucosamine substituted, EC 2.7.8.-
   Myristoyllipoteichoic acid (n=24), linked, unsubstituted + 24 UDP-N-acetylglucosamine ⇌ 24 UDP + Myristoyllipoteichoic acid (n=24), linked, N-acetyl-D-glucosamine  (cytosol)
   Genes: mmp1423

2. anteisoheptadecanoyl-lipoteichoic acid synthesis (n=24), linked, N-acetylglucosamine substituted, EC 2.7.8.-
   24 UDP-N-acetylglucosamine + Anteisoheptadecanoyllipoteichoic acid (n=24), linked, unsubstituted ⇌ 24 UDP + Anteisoheptadecanoyllipoteichoic acid (n=24), linked, N-acetyl-D-glucosamine  (cytosol)
   Genes: mmp1423

3. isohexadecanoyl-lipoteichoic acid synthesis (n=24), linked, N-acetylglucosamine substituted, EC 2.7.8.-
   24 UDP-N-acetylglucosamine + Isohexadecanoyllipoteichoic acid (n=24), linked, unsubstituted ⇌ 24 UDP + Isohexadecanoyllipoteichoic acid (n=24), linked, N-acetyl-D-glucosamine  (cytosol)
   Genes: mmp1423

4. stearoyl-lipoteichoic acid synthesis (n=24), linked, N-acetylglucosamine substituted, EC 2.7.8.-
   24 UDP-N-acetylglucosamine + Stearoyllipoteichoic acid (n=24), linked, unsubstituted ⇌ 24 UDP + Stearoyllipoteichoic acid (n=24), linked, N-acetyl-D-glucosamine  (cytosol)
   Genes: mmp1423

5. palmitoyl-lipoteichoic acid synthesis (n=24), linked, N-acetylglucosamine substituted, EC 2.7.8.-
   24 UDP-N-acetylglucosamine + Palmitoyllipoteichoic acid (n=24), linked, unsubstituted ⇌ 24 UDP + Palmitoyllipoteichoic acid (n=24), linked, N-acetyl-D-glucosamine  (cytosol)
   Genes: mmp1423

6. isotetradecanoyl-lipoteichoic acid synthesis (n=24), linked, N-acetylglucosamine substituted, EC 2.7.8.-
   24 UDP-N-acetylglucosamine + Isotetradecanoyllipoteichoic acid (n=24), linked, unsubstituted ⇌ 24 UDP + Isotetradecanoyllipoteichoic acid (n=24), linked, N-acetyl-D-glucosamine  (cytosol)
   Genes: mmp1423

7. isoheptadecanoyl-lipoteichoic acid synthesis (n=24), linked, N-acetylglucosamine substituted, EC 2.7.8.-
   24 UDP-N-acetylglucosamine + Isoheptadecanoyllipoteichoic acid (n=24), linked, unsubstituted ⇌ 24 UDP + Isoheptadecanoyllipoteichoic acid (n=24), linked, N-acetyl-D-glucosamine  (cytosol)
   Genes: mmp1423

8. anteisopentadecanoyl-lipoteichoic acid synthesis (n=24), linked, N-acetylglucosamine substituted, EC 2.7.8.-
   24 UDP-N-acetylglucosamine + Anteisopentadecanoyllipoteichoic acid (n=24), linked, unsubstituted ⇌ 24 UDP + Anteisopentadecanoyllipoteichoic acid (n=24), linked, N-acetyl-D-glucosamine  (cytosol)
   Genes: mmp1423

9. UDP-N-acetylglucosamine:undecaprenylphosphate N-acetylglucosamine -1-phosphate transferase, EC 2.7.8.33
   UDP-N-acetylglucosamine + Undecaprenylphosphate ⇌ UMP + Undecaprenyl diphospho N-acetyl-glucosamine  (cytosol)
   Genes: mmp1423

10. isopentadecanoyl-lipoteichoic acid synthesis (n=24), linked, N-acetylglucosamine substituted, EC 2.7.8.-
   24 UDP-N-acetylglucosamine + Isopentadecanoyllipoteichoic acid (n=24), linked, unsubstituted ⇌ 24 UDP + Isopentadecanoyllipoteichoic acid (n=24), linked, N-acetyl-D-glucosamine  (cytosol)
   Genes: mmp1423